Transport, Outer Membrane in Escherichia coli (genome 562.22351)
Subsystem of BiGGr 562_22351, a genome-scale metabolic model of Escherichia coli (genome 562.22351). It holds 39 reactions and 20 genes.
The model file names no subsystems; reactions are grouped by the subsystem or pathway that their identifiers have in BiGG, VMH, KEGG or MetaCyc, so a group may be only a fragment of its pathway.

1. Guanine transport via diffusion (extracellular to periplasm)
   guanine [extracellular space] <=> guanine [periplasm]
   Genes: PMKJLEBF_03318

2. inosine transport via diffusion (extracellular to periplasm)
   inosine [extracellular space] <=> inosine [periplasm]
   Genes: PMKJLEBF_03318

3. maltoseMaltotriose transport via diffusion (extracellular to periplasm) irreversible
   maltose [extracellular space] => maltose [periplasm]
   Genes: PMKJLEBF_04218

4. deoxyuridine transport via diffusion (extracellular to periplasm)
   2'-deoxyuridine [extracellular space] <=> 2'-deoxyuridine [periplasm]
   Genes: PMKJLEBF_03318

5. aerobactin secretion (to extracellular)
   aerobactinate(3-) [periplasm] + hydron [periplasm] => aerobactinate(3-) [extracellular space] + hydron [cytosol]

6. uridine transport via diffusion (extracellular to periplasm)
   uridine [extracellular space] <=> uridine [periplasm]
   Genes: PMKJLEBF_03318

7. protoheme transport irreversible out via diffusion (periplasm to extracellular)
   ferroheme b(2-) [periplasm] => ferroheme b(2-) [extracellular space]

8. adenosine transport via diffusion (extracellular to periplasm)
   adenosine [extracellular space] <=> adenosine [periplasm]
   Genes: PMKJLEBF_03318

9. deoxyadenosine transport via diffusion (extracellular to periplasm)
   2'-deoxyadenosine [extracellular space] <=> 2'-deoxyadenosine [periplasm]
   Genes: PMKJLEBF_03318

10. deoxycytidine transport via diffusion (extracellular to periplasm)
   2'-deoxycytidine [extracellular space] <=> 2'-deoxycytidine [periplasm]
   Genes: PMKJLEBF_03318

11. N-acetylneuraminate transport via diffusion (extracellular to periplasm)
   N-acetyl-beta-neuraminate [extracellular space] <=> N-acetyl-beta-neuraminate [periplasm]
   Genes: PMKJLEBF_03929 or PMKJLEBF_02670 or PMKJLEBF_01207

12. copper transport out via proton antiport
   copper(1+) [cytosol] + hydron [extracellular space] => copper(1+) [extracellular space] + hydron [cytosol]
   Genes: PMKJLEBF_03189 and PMKJLEBF_03187 and PMKJLEBF_03188 and PMKJLEBF_03186

13. myo-inositol phosphate transport via diffusion (extracellular to periplasm)
   myo-inositol hexakisphosphate(12-) [extracellular space] => myo-inositol hexakisphosphate(12-) [periplasm]

14. Chloramphenicol transport via TolC system
   chloramphenicol [periplasm] + hydron [periplasm] => chloramphenicol [extracellular space] + hydron [cytosol]
   Genes: (PMKJLEBF_03267 and PMKJLEBF_00281 and PMKJLEBF_00976) or (PMKJLEBF_03267 and PMKJLEBF_00281 and PMKJLEBF_03268)

15. Minocycline transport via TolC system
   hydron [periplasm] + minocycline zwitterion [periplasm] => hydron [cytosol] + minocycline zwitterion [extracellular space]
   Genes: (PMKJLEBF_03267 and PMKJLEBF_00281 and PMKJLEBF_00976) or (PMKJLEBF_03267 and PMKJLEBF_00281 and PMKJLEBF_03268)

16. Doxorubicin transport via TolC system
   doxorubicin [periplasm] + hydron [periplasm] => doxorubicin [extracellular space] + hydron [cytosol]
   Genes: (PMKJLEBF_03267 and PMKJLEBF_00281 and PMKJLEBF_03268) or (PMKJLEBF_03267 and PMKJLEBF_00281 and PMKJLEBF_00976)

17. Tetracycline transport via TolC system
   hydron [periplasm] + tetracycline zwitterion [periplasm] => hydron [cytosol] + tetracycline zwitterion [extracellular space]
   Genes: (PMKJLEBF_03267 and PMKJLEBF_00281 and PMKJLEBF_00976) or (PMKJLEBF_03267 and PMKJLEBF_00281 and PMKJLEBF_03268)

18. Methane Transport(extracellular via diffusion)
   methane [extracellular space] <=> methane [periplasm]

19. 2-Deoxy-D-glucose transport via diffusion (extracellular)
   2-deoxy-D-glucopyranose [extracellular space] <=> 2-deoxy-D-glucopyranose [periplasm]
   Genes: PMKJLEBF_02045 or PMKJLEBF_03476 or PMKJLEBF_01207 or PMKJLEBF_02670

20. Cob(1)alamin transport via ton system (extermal)
   cob(I)alamin(1-) [extracellular space] + hydron [periplasm] => cob(I)alamin(1-) [periplasm] + hydron [cytosol]
   Genes: PMKJLEBF_02203 and PMKJLEBF_00322 and PMKJLEBF_00321 and PMKJLEBF_04296

21. Cobinamide transport via ton system (extermal)
   cobinamide [extracellular space] + hydron [periplasm] => cobinamide [periplasm] + hydron [cytosol]
   Genes: PMKJLEBF_02203 and PMKJLEBF_00322 and PMKJLEBF_00321 and PMKJLEBF_04296

22. Ai2 transport, outer membrane
   (2R,4S)-2-methyltetrahydrofuran-2,3,3,4-tetrol [extracellular space] <=> (2R,4S)-2-methyltetrahydrofuran-2,3,3,4-tetrol [periplasm]
   Genes: PMKJLEBF_01207 or PMKJLEBF_02670 or PMKJLEBF_03476 or PMKJLEBF_02045

23. cesium transport via diffusion
   caesium(1+) [extracellular space] <=> caesium(1+) [periplasm]
   Genes: PMKJLEBF_02670 or PMKJLEBF_01207 or PMKJLEBF_03476 or PMKJLEBF_02045

24. Adenosylcobalimin transport via ton system (extermal)
   cobamamide [extracellular space] + hydron [periplasm] => cobamamide [periplasm] + hydron [cytosol]
   Genes: PMKJLEBF_02203 and PMKJLEBF_00322 and PMKJLEBF_00321 and PMKJLEBF_04296

25. methylphosphonic acid transport via diffusion (extracellular to periplasm)
   methylphosphonate(1-) [extracellular space] <=> methylphosphonate(1-) [periplasm]
   Genes: PMKJLEBF_02670 or PMKJLEBF_03476 or PMKJLEBF_01207 or PMKJLEBF_02045

26. p-aminobenzoyl glutamate transport via diffusion (extracellular to periplasm)
   N-(4-aminobenzoyl)-L-glutamate [extracellular space] <=> N-(4-aminobenzoyl)-L-glutamate [periplasm]
   Genes: PMKJLEBF_03476 or PMKJLEBF_02045 or PMKJLEBF_01207 or PMKJLEBF_02670

27. Fatty acid (dodecanoate) transport via facilitated irreversible diffusion (extracellular to periplasm)
   dodecanoate [extracellular space] => dodecanoate [periplasm]
   Genes: GAP

28. Tetradecanoate transport via facilitated irreversible diffusion (extracellular to periplasm)
   tetradecanoate [extracellular space] => tetradecanoate [periplasm]
   Genes: GAP

29. Hexadecanoate transport via facilitated irreversible diffusion (extracellular to periplasm)
   hexadecanoate [extracellular space] => hexadecanoate [periplasm]
   Genes: GAP

30. Octadecanoate transport via facilitated irreversible diffusion (extracellular to periplasm)
   octadecanoate [extracellular space] => octadecanoate [periplasm]
   Genes: GAP

31. Octadecenoate (n-C18:1) transport via facilitated irreversible diffusion (extracellular to periplasm)
   oleate [extracellular space] => oleate [periplasm]
   Genes: GAP

32. Tetradecenoate transport via facilitated irreversible diffusion (extracellular to periplasm)
   myristoleate [extracellular space] => myristoleate [periplasm]
   Genes: GAP

33. Hexadecenoate transport via facilitated irreversible diffusion (extracellular to periplasm)
   palmitoleate [extracellular space] => palmitoleate [periplasm]
   Genes: GAP

34. 2,3-dihydroxypropane 1-sulfonate transport via diffusion
   3-sulfopropanediol(1-) [extracellular space] <=> 3-sulfopropanediol(1-) [periplasm]
   Genes: GAP

35. sulphoquinovose transport via diffusion
   6-sulfo-alpha-D-quinovose(1-) [extracellular space] <=> 6-sulfo-alpha-D-quinovose(1-) [periplasm]
   Genes: GAP

36. Novobiocin transport via TolC system
   hydron [periplasm] + novobiocin [periplasm] => hydron [cytosol] + novobiocin [extracellular space]
   Genes: (PMKJLEBF_03267 and PMKJLEBF_00281 and PMKJLEBF_00976) or (PMKJLEBF_03267 and PMKJLEBF_00281 and PMKJLEBF_03268)

37. Novobiocin transport via diffusion (extracellular to periplasm)
   novobiocin [extracellular space] <=> novobiocin [periplasm]
   Genes: none (spontaneous)

38. Rifampin transport via TolC system
   hydron [periplasm] + rifampicin [periplasm] => hydron [cytosol] + rifampicin [extracellular space]
   Genes: (PMKJLEBF_03267 and PMKJLEBF_00281 and PMKJLEBF_03268) or (PMKJLEBF_03267 and PMKJLEBF_00281 and PMKJLEBF_00976)

39. Rifampin transport via diffusion (extracellular to periplasm)
   rifampicin [extracellular space] <=> rifampicin [periplasm]
   Genes: none (spontaneous)